979627.3 (emmamglass/ProbioticsAndWomensHealth): Thiamine metabolism
Organism: Lachnoanaerobaculum orale
5 reactions and 6 genes.
The model file names no subsystems; reactions are grouped by the subsystem or pathway that their identifiers have in BiGG, VMH, KEGG or MetaCyc, so a group may be only a fragment of its pathway.
Identifiers like lua:D4A81_08205 are KEGG genes, often of other species, which seem to stand in for this genome's matching genes.

1. 1-Deoxy-D-Xylulose-5-Phosphate Synthase (rxn27845_c), EC 2.2.1.7
   Pyruvate + H+ + Glyceraldehyde3-phosphate => CO2 + 1-deoxy-D-xylulose5-phosphate  (cytosol)
   Genes: lua:D4A81_08205

2. Thiamine Pyrophosphokinase (rxn32226_c), EC 2.7.6.2
   Thiamin + ATP <=> TPP + AMP + H+  (cytosol)
   Genes: lua:D4A81_03860

3. Thiamin Diphosphate Phosphohydrolase (rxn31790_c), EC 3.6.1.15
   H2O + TPP <=> Phosphate + H+ + Thiamine phosphate  (cytosol)
   Genes: cpy:Cphy_1463 or psuu:Psuf_007680 or lua:D4A81_03850

4. ATP:thiamine phosphotransferase (rxn01538_c), EC 2.7.1.89
   Thiamine phosphate + ADP => ATP + Thiamin  (cytosol)
   Genes: mea:Mex_1p1683

5. Rxnqt-4191.D (rxn33098_c), EC 3.1.3.-, 3.1.3.100, 3.1.3.2
   H2O + Thiamine phosphate => Phosphate + H+ + Thiamin  (cytosol)
   Genes: cpy:Cphy_1463 or psuu:Psuf_007680 or lua:D4A81_03850